Triacylglycerol biosynthesis in an organism or community that the file does not name (part 6 of 10)
Subsystem of universal_model_io (krotlkpt/D_glgC_FBA), a genome-scale metabolic model of an organism or community that the file does not name. It holds 1121 reactions.
The model file names no subsystems; reactions are grouped by the subsystem or pathway that their identifiers have in BiGG, VMH, KEGG or MetaCyc, so a group may be only a fragment of its pathway.

566. Acyl-CoA: diacylglycerol acyltransferase (14:0/20:5(5Z,8Z,11Z,14Z,17Z)/18:2(9Z,12Z))
   1,2-Diacyl-sn-glycerol(14:0/20:5(5Z,8Z,11Z,14Z,17Z)) + Linoleic coenzyme A → Coenzyme A + Triacylglycerol (14:0/20:5(5Z,8Z,11Z,14Z,17Z)/18:2(9Z,12Z))  (cytosol)

567. Acyl-CoA: diacylglycerol acyltransferase (18:1(9Z)/20:5(5Z,8Z,11Z,14Z,17Z)/22:6(4Z,7Z,10Z,13Z,16Z,19Z))
   1,2-Diacyl-sn-glycerol(18:1(9Z)/20:5(5Z,8Z,11Z,14Z,17Z)) + Cervonyl coenzyme A → Coenzyme A + Triacylglycerol (18:1(9Z)/20:5(5Z,8Z,11Z,14Z,17Z)/22:6(4Z,7Z,10Z,13Z,16Z,19Z))  (cytosol)

568. Acyl-CoA: diacylglycerol acyltransferase (16:1(9Z)/16:0/18:2(9Z,12Z))
   1,2-Diacyl-sn-glycerol(16:1(9Z)/16:0) + Linoleic coenzyme A → Coenzyme A + Triacylglycerol (16:1(9Z)/16:0/18:2(9Z,12Z))  (cytosol)

569. Acyl-CoA: diacylglycerol acyltransferase (16:1(9Z)/20:4(5Z,8Z,11Z,14Z)/16:0)
   1,2-Diacyl-sn-glycerol(16:1(9Z)/20:4(5Z,8Z,11Z,14Z)) + Palmitoyl-CoA (n-C16:0CoA) → Coenzyme A + Triacylglycerol (16:1(9Z)/20:4(5Z,8Z,11Z,14Z)/16:0)  (cytosol)

570. Acyl-CoA: diacylglycerol acyltransferase (16:1(9Z)/14:0/16:0)
   1,2-Diacyl-sn-glycerol(16:1(9Z)/14:0) + Palmitoyl-CoA (n-C16:0CoA) → Coenzyme A + Triacylglycerol (16:1(9Z)/14:0/16:0)  (cytosol)

571. Acyl-CoA: diacylglycerol acyltransferase (16:0/16:0/16:0)
   1,2-Diacyl-sn-glycerol (dihexadecanoyl, n-C16:0) + Palmitoyl-CoA (n-C16:0CoA) → Coenzyme A + Triacylglycerol (16:0/16:0/16:0)  (cytosol)

572. Acyl-CoA: diacylglycerol acyltransferase (16:0/20:5(5Z,8Z,11Z,14Z,17Z)/20:4(5Z,8Z,11Z,14Z))
   1,2-Diacyl-sn-glycerol(16:0/20:5(5Z,8Z,11Z,14Z,17Z)) + C20:4-CoA → Coenzyme A + Triacylglycerol (16:0/20:5(5Z,8Z,11Z,14Z,17Z)/20:4(5Z,8Z,11Z,14Z))  (cytosol)

573. Acyl-CoA: diacylglycerol acyltransferase (16:0/20:5(5Z,8Z,11Z,14Z,17Z)/18:3(6Z,9Z,12Z))
   1,2-Diacyl-sn-glycerol(16:0/20:5(5Z,8Z,11Z,14Z,17Z)) + Gamma-linolenoyl-CoA → Coenzyme A + Triacylglycerol (16:0/20:5(5Z,8Z,11Z,14Z,17Z)/18:3(6Z,9Z,12Z))  (cytosol)

574. Acyl-CoA: diacylglycerol acyltransferase (16:1(9Z)/16:1(9Z)/18:3(6Z,9Z,12Z))
   1,2-Diacyl-sn-glycerol (dihexadec-9-enoyl, n-C16:1) + Gamma-linolenoyl-CoA → Coenzyme A + Triacylglycerol (16:1(9Z)/16:1(9Z)/18:3(6Z,9Z,12Z))  (cytosol)

575. Acyl-CoA: diacylglycerol acyltransferase (16:1(9Z)/16:1(9Z)/18:2(9Z,12Z))
   1,2-Diacyl-sn-glycerol (dihexadec-9-enoyl, n-C16:1) + Linoleic coenzyme A → Coenzyme A + Triacylglycerol (16:1(9Z)/16:1(9Z)/18:2(9Z,12Z))  (cytosol)

576. Acyl-CoA: diacylglycerol acyltransferase (14:0/20:5(5Z,8Z,11Z,14Z,17Z)/16:0)
   1,2-Diacyl-sn-glycerol(14:0/20:5(5Z,8Z,11Z,14Z,17Z)) + Palmitoyl-CoA (n-C16:0CoA) → Coenzyme A + Triacylglycerol (14:0/20:5(5Z,8Z,11Z,14Z,17Z)/16:0)  (cytosol)

577. Acyl-CoA: diacylglycerol acyltransferase (16:1(9Z)/14:0/16:1(9Z))
   1,2-Diacyl-sn-glycerol(16:1(9Z)/14:0) + Hexadecenoyl-CoA (n-C16:1CoA) → Coenzyme A + Triacylglycerol (16:1(9Z)/14:0/16:1(9Z))  (cytosol)

578. Acyl-CoA: diacylglycerol acyltransferase (14:0/20:5(5Z,8Z,11Z,14Z,17Z)/16:1(9Z))
   1,2-Diacyl-sn-glycerol(14:0/20:5(5Z,8Z,11Z,14Z,17Z)) + Hexadecenoyl-CoA (n-C16:1CoA) → Coenzyme A + Triacylglycerol (14:0/20:5(5Z,8Z,11Z,14Z,17Z)/16:1(9Z))  (cytosol)

579. Acyl-CoA: diacylglycerol acyltransferase (16:0/16:1(9Z)/16:1(9Z))
   1,2-Diacyl-sn-glycerol(16:0/16:1(9Z)) + Hexadecenoyl-CoA (n-C16:1CoA) → Coenzyme A + Triacylglycerol (16:0/16:1(9Z)/16:1(9Z))  (cytosol)

580. Acyl-CoA: diacylglycerol acyltransferase (20:5(5Z,8Z,11Z,14Z,17Z)/20:5(5Z,8Z,11Z,14Z,17Z)/18:3(6Z,9Z,12Z))
   1,2-Diacyl-sn-glycerol(20:5(5Z,8Z,11Z,14Z,17Z)/20:5(5Z,8Z,11Z,14Z,17Z)) + Gamma-linolenoyl-CoA → Coenzyme A + Triacylglycerol (20:5(5Z,8Z,11Z,14Z,17Z)/20:5(5Z,8Z,11Z,14Z,17Z)/18:3(6Z,9Z,12Z))  (cytosol)

581. Acyl-CoA: diacylglycerol acyltransferase (20:5(5Z,8Z,11Z,14Z,17Z)/20:5(5Z,8Z,11Z,14Z,17Z)/22:6(4Z,7Z,10Z,13Z,16Z,19Z))
   1,2-Diacyl-sn-glycerol(20:5(5Z,8Z,11Z,14Z,17Z)/20:5(5Z,8Z,11Z,14Z,17Z)) + Cervonyl coenzyme A → Coenzyme A + Triacylglycerol (20:5(5Z,8Z,11Z,14Z,17Z)/20:5(5Z,8Z,11Z,14Z,17Z)/22:6(4Z,7Z,10Z,13Z,16Z,19Z))  (cytosol)

582. Acyl-CoA: diacylglycerol acyltransferase (14:0/20:5(5Z,8Z,11Z,14Z,17Z)/20:5(5Z,8Z,11Z,14Z,17Z))
   1,2-Diacyl-sn-glycerol(14:0/20:5(5Z,8Z,11Z,14Z,17Z)) + Timnodonyl coenzyme A → Coenzyme A + Triacylglycerol (14:0/20:5(5Z,8Z,11Z,14Z,17Z)/20:5(5Z,8Z,11Z,14Z,17Z))  (cytosol)

583. Acyl-CoA: diacylglycerol acyltransferase (18:1(9Z)/20:5(5Z,8Z,11Z,14Z,17Z)/20:5(5Z,8Z,11Z,14Z,17Z))
   1,2-Diacyl-sn-glycerol(18:1(9Z)/20:5(5Z,8Z,11Z,14Z,17Z)) + Timnodonyl coenzyme A → Coenzyme A + Triacylglycerol (18:1(9Z)/20:5(5Z,8Z,11Z,14Z,17Z)/20:5(5Z,8Z,11Z,14Z,17Z))  (cytosol)

584. Acyl-CoA: diacylglycerol acyltransferase (16:0/20:5(5Z,8Z,11Z,14Z,17Z)/20:5(5Z,8Z,11Z,14Z,17Z))
   1,2-Diacyl-sn-glycerol(16:0/20:5(5Z,8Z,11Z,14Z,17Z)) + Timnodonyl coenzyme A → Coenzyme A + Triacylglycerol (16:0/20:5(5Z,8Z,11Z,14Z,17Z)/20:5(5Z,8Z,11Z,14Z,17Z))  (cytosol)

585. Acyl-CoA: diacylglycerol acyltransferase (16:1(9Z)/20:5(5Z,8Z,11Z,14Z,17Z)/16:1(9Z))
   1,2-Diacyl-sn-glycerol(16:1(9Z)/20:5(5Z,8Z,11Z,14Z,17Z)) + Hexadecenoyl-CoA (n-C16:1CoA) → Coenzyme A + Triacylglycerol (16:1(9Z)/20:5(5Z,8Z,11Z,14Z,17Z)/16:1(9Z))  (cytosol)

586. Acyl-CoA: diacylglycerol acyltransferase (16:1(9Z)/16:1(9Z)/16:1(9Z))
   1,2-Diacyl-sn-glycerol (dihexadec-9-enoyl, n-C16:1) + Hexadecenoyl-CoA (n-C16:1CoA) → Coenzyme A + Triacylglycerol (16:1(9Z)/16:1(9Z)/16:1(9Z))  (cytosol)

587. Acyl-CoA: diacylglycerol acyltransferase (16:1(9Z)/20:5(5Z,8Z,11Z,14Z,17Z)/20:5(5Z,8Z,11Z,14Z,17Z))
   1,2-Diacyl-sn-glycerol(16:1(9Z)/20:5(5Z,8Z,11Z,14Z,17Z)) + Timnodonyl coenzyme A → Coenzyme A + Triacylglycerol (16:1(9Z)/20:5(5Z,8Z,11Z,14Z,17Z)/20:5(5Z,8Z,11Z,14Z,17Z))  (cytosol)

588. Phospholipid: diacylglycerol acyltransferase (16:1(9Z)/20:4(5Z,8Z,11Z,14Z)/20:4(5Z,8Z,11Z,14Z))
   1,2-Diacyl-sn-glycerol(16:1(9Z)/20:4(5Z,8Z,11Z,14Z)) + Phosphatidylcholine(14:0/20:4(5Z,8Z,11Z,14Z)) → 1-14:0-2-lysophosphatidylcholine + Triacylglycerol (16:1(9Z)/20:4(5Z,8Z,11Z,14Z)/20:4(5Z,8Z,11Z,14Z))  (cytosol)

589. Phospholipid: diacylglycerol acyltransferase (16:1(9Z)/20:4(5Z,8Z,11Z,14Z)/20:4(5Z,8Z,11Z,14Z))
   1,2-Diacyl-sn-glycerol(16:1(9Z)/20:4(5Z,8Z,11Z,14Z)) + Phosphatidylcholine(16:0/20:4(5Z,8Z,11Z,14Z)) → 1-16:0-2-lysophosphatidylcholine + Triacylglycerol (16:1(9Z)/20:4(5Z,8Z,11Z,14Z)/20:4(5Z,8Z,11Z,14Z))  (cytosol)

590. Phospholipid: diacylglycerol acyltransferase (16:1(9Z)/20:4(5Z,8Z,11Z,14Z)/20:4(5Z,8Z,11Z,14Z))
   1,2-Diacyl-sn-glycerol(16:1(9Z)/20:4(5Z,8Z,11Z,14Z)) + Phosphatidylcholine(18:0/20:4(5Z,8Z,11Z,14Z)) → 1-18:0-2-lysophosphatidylcholine + Triacylglycerol (16:1(9Z)/20:4(5Z,8Z,11Z,14Z)/20:4(5Z,8Z,11Z,14Z))  (cytosol)

591. Phospholipid: diacylglycerol acyltransferase (16:1(9Z)/20:4(5Z,8Z,11Z,14Z)/20:4(5Z,8Z,11Z,14Z))
   1,2-Diacyl-sn-glycerol(16:1(9Z)/20:4(5Z,8Z,11Z,14Z)) + Phosphatidylcholine(18:2(9Z,12Z)/20:4(5Z,8Z,11Z,14Z)) → 1-18:2(9Z,12Z)-2-lysophosphatidylcholine + Triacylglycerol (16:1(9Z)/20:4(5Z,8Z,11Z,14Z)/20:4(5Z,8Z,11Z,14Z))  (cytosol)

592. Phospholipid: diacylglycerol acyltransferase (16:1(9Z)/20:4(5Z,8Z,11Z,14Z)/20:4(5Z,8Z,11Z,14Z))
   1,2-Diacyl-sn-glycerol(16:1(9Z)/20:4(5Z,8Z,11Z,14Z)) + Phosphatidylethanolamine(16:0/20:4(5Z,8Z,11Z,14Z)) → 1-Acyl-sn-glycero-3-phosphoethanolamine (n-C16:0) + Triacylglycerol (16:1(9Z)/20:4(5Z,8Z,11Z,14Z)/20:4(5Z,8Z,11Z,14Z))  (cytosol)

593. Phospholipid: diacylglycerol acyltransferase (16:1(9Z)/20:4(5Z,8Z,11Z,14Z)/20:4(5Z,8Z,11Z,14Z))
   1,2-Diacyl-sn-glycerol(16:1(9Z)/20:4(5Z,8Z,11Z,14Z)) + Phosphatidylethanolamine(16:1(9Z)/20:4(5Z,8Z,11Z,14Z)) → 1-Acyl-sn-glycero-3-phosphoethanolamine (n-C16:1) + Triacylglycerol (16:1(9Z)/20:4(5Z,8Z,11Z,14Z)/20:4(5Z,8Z,11Z,14Z))  (cytosol)

594. Phospholipid: diacylglycerol acyltransferase (16:1(9Z)/20:4(5Z,8Z,11Z,14Z)/20:4(5Z,8Z,11Z,14Z))
   1,2-Diacyl-sn-glycerol(16:1(9Z)/20:4(5Z,8Z,11Z,14Z)) + Phosphatidylethanolamine(18:0/20:4(5Z,8Z,11Z,14Z)) → 1-Acyl-sn-glycero-3-phosphoethanolamine (n-C18:0) + Triacylglycerol (16:1(9Z)/20:4(5Z,8Z,11Z,14Z)/20:4(5Z,8Z,11Z,14Z))  (cytosol)

595. Phospholipid: diacylglycerol acyltransferase (16:1(9Z)/20:4(5Z,8Z,11Z,14Z)/20:4(5Z,8Z,11Z,14Z))
   1,2-Diacyl-sn-glycerol(16:1(9Z)/20:4(5Z,8Z,11Z,14Z)) + Phosphatidylethanolamine(18:2(9Z,12Z)/20:4(5Z,8Z,11Z,14Z)) → 1-18:2(9Z,12Z)-2-lysophosphatidylethanolamine + Triacylglycerol (16:1(9Z)/20:4(5Z,8Z,11Z,14Z)/20:4(5Z,8Z,11Z,14Z))  (cytosol)

596. Phospholipid: diacylglycerol acyltransferase (16:1(9Z)/20:4(5Z,8Z,11Z,14Z)/20:4(5Z,8Z,11Z,14Z))
   1,2-Diacyl-sn-glycerol(16:1(9Z)/20:4(5Z,8Z,11Z,14Z)) + Phosphatidylethanolamine(18:1(9Z)/20:4(5Z,8Z,11Z,14Z)) → 1-Acyl-sn-glycero-3-phosphoethanolamine (n-C18:1) + Triacylglycerol (16:1(9Z)/20:4(5Z,8Z,11Z,14Z)/20:4(5Z,8Z,11Z,14Z))  (cytosol)

597. Phospholipid: diacylglycerol acyltransferase (16:1(9Z)/14:0/18:3(6Z,9Z,12Z))
   1,2-Diacyl-sn-glycerol(16:1(9Z)/14:0) + Phosphatidylcholine(16:0/18:3(6Z,9Z,12Z)) → 1-16:0-2-lysophosphatidylcholine + Triacylglycerol (16:1(9Z)/14:0/18:3(6Z,9Z,12Z))  (cytosol)

598. Phospholipid: diacylglycerol acyltransferase (16:1(9Z)/14:0/18:3(6Z,9Z,12Z))
   1,2-Diacyl-sn-glycerol(16:1(9Z)/14:0) + Phosphatidylcholine(16:1(9Z)/18:3(6Z,9Z,12Z)) → 1-16:1(9Z)-2-lysophosphatidylcholine + Triacylglycerol (16:1(9Z)/14:0/18:3(6Z,9Z,12Z))  (cytosol)

599. Phospholipid: diacylglycerol acyltransferase (16:1(9Z)/14:0/18:3(6Z,9Z,12Z))
   1,2-Diacyl-sn-glycerol(16:1(9Z)/14:0) + Phosphatidylcholine(18:0/18:3(6Z,9Z,12Z)) → 1-18:0-2-lysophosphatidylcholine + Triacylglycerol (16:1(9Z)/14:0/18:3(6Z,9Z,12Z))  (cytosol)

600. Phospholipid: diacylglycerol acyltransferase (16:1(9Z)/14:0/18:3(6Z,9Z,12Z))
   1,2-Diacyl-sn-glycerol(16:1(9Z)/14:0) + Phosphatidylcholine(18:2(9Z,12Z)/18:3(6Z,9Z,12Z)) → 1-18:2(9Z,12Z)-2-lysophosphatidylcholine + Triacylglycerol (16:1(9Z)/14:0/18:3(6Z,9Z,12Z))  (cytosol)

601. Phospholipid: diacylglycerol acyltransferase (16:1(9Z)/14:0/18:3(6Z,9Z,12Z))
   1,2-Diacyl-sn-glycerol(16:1(9Z)/14:0) + Phosphatidylcholine(18:1(9Z)/18:3(6Z,9Z,12Z)) → 1-18:1(9Z)-2-lysophosphatidylcholine + Triacylglycerol (16:1(9Z)/14:0/18:3(6Z,9Z,12Z))  (cytosol)

602. Phospholipid: diacylglycerol acyltransferase (16:1(9Z)/14:0/18:3(6Z,9Z,12Z))
   1,2-Diacyl-sn-glycerol(16:1(9Z)/14:0) + Phosphatidylcholine(20:5(5Z,8Z,11Z,14Z,17Z)/18:3(6Z,9Z,12Z)) → 1-20:5(5Z,8Z,11Z,14Z,17Z)-2-lysophosphatidylcholine + Triacylglycerol (16:1(9Z)/14:0/18:3(6Z,9Z,12Z))  (cytosol)

603. Phospholipid: diacylglycerol acyltransferase (16:1(9Z)/14:0/18:3(6Z,9Z,12Z))
   1,2-Diacyl-sn-glycerol(16:1(9Z)/14:0) + Phosphatidylcholine(22:6(4Z,7Z,10Z,13Z,16Z,19Z)/18:3(6Z,9Z,12Z)) → 1-22:6(4Z,7Z,10Z,13Z,16Z,19Z)-2-lysophosphatidylcholine + Triacylglycerol (16:1(9Z)/14:0/18:3(6Z,9Z,12Z))  (cytosol)

604. Phospholipid: diacylglycerol acyltransferase (16:1(9Z)/14:0/18:3(6Z,9Z,12Z))
   1,2-Diacyl-sn-glycerol(16:1(9Z)/14:0) + Phosphatidylethanolamine(16:0/18:3(6Z,9Z,12Z)) → 1-Acyl-sn-glycero-3-phosphoethanolamine (n-C16:0) + Triacylglycerol (16:1(9Z)/14:0/18:3(6Z,9Z,12Z))  (cytosol)

605. Phospholipid: diacylglycerol acyltransferase (16:1(9Z)/14:0/18:3(6Z,9Z,12Z))
   1,2-Diacyl-sn-glycerol(16:1(9Z)/14:0) + Phosphatidylethanolamine(16:1(9Z)/18:3(6Z,9Z,12Z)) → 1-Acyl-sn-glycero-3-phosphoethanolamine (n-C16:1) + Triacylglycerol (16:1(9Z)/14:0/18:3(6Z,9Z,12Z))  (cytosol)

606. Phospholipid: diacylglycerol acyltransferase (16:1(9Z)/14:0/18:3(6Z,9Z,12Z))
   1,2-Diacyl-sn-glycerol(16:1(9Z)/14:0) + Phosphatidylethanolamine(18:2(9Z,12Z)/18:3(6Z,9Z,12Z)) → 1-18:2(9Z,12Z)-2-lysophosphatidylethanolamine + Triacylglycerol (16:1(9Z)/14:0/18:3(6Z,9Z,12Z))  (cytosol)

607. Phospholipid: diacylglycerol acyltransferase (16:1(9Z)/14:0/18:3(6Z,9Z,12Z))
   1,2-Diacyl-sn-glycerol(16:1(9Z)/14:0) + Phosphatidylethanolamine(22:6(4Z,7Z,10Z,13Z,16Z,19Z)/18:3(6Z,9Z,12Z)) → 1-22:6(4Z,7Z,10Z,13Z,16Z,19Z)-2-lysophosphatidylethanolamine + Triacylglycerol (16:1(9Z)/14:0/18:3(6Z,9Z,12Z))  (cytosol)

608. Phospholipid: diacylglycerol acyltransferase (16:0/16:0/18:3(6Z,9Z,12Z))
   1,2-Diacyl-sn-glycerol (dihexadecanoyl, n-C16:0) + Phosphatidylcholine(14:0/18:3(6Z,9Z,12Z)) → 1-14:0-2-lysophosphatidylcholine + Triacylglycerol (16:0/16:0/18:3(6Z,9Z,12Z))  (cytosol)

609. Phospholipid: diacylglycerol acyltransferase (16:0/16:0/18:3(6Z,9Z,12Z))
   1,2-Diacyl-sn-glycerol (dihexadecanoyl, n-C16:0) + Phosphatidylcholine(18:0/18:3(6Z,9Z,12Z)) → 1-18:0-2-lysophosphatidylcholine + Triacylglycerol (16:0/16:0/18:3(6Z,9Z,12Z))  (cytosol)

610. Phospholipid: diacylglycerol acyltransferase (16:0/16:0/18:3(6Z,9Z,12Z))
   1,2-Diacyl-sn-glycerol (dihexadecanoyl, n-C16:0) + Phosphatidylcholine(22:6(4Z,7Z,10Z,13Z,16Z,19Z)/18:3(6Z,9Z,12Z)) → 1-22:6(4Z,7Z,10Z,13Z,16Z,19Z)-2-lysophosphatidylcholine + Triacylglycerol (16:0/16:0/18:3(6Z,9Z,12Z))  (cytosol)

611. Phospholipid: diacylglycerol acyltransferase (16:0/16:0/18:3(6Z,9Z,12Z))
   1,2-Diacyl-sn-glycerol (dihexadecanoyl, n-C16:0) + Phosphatidylethanolamine(14:0/18:3(6Z,9Z,12Z)) → 1-Acyl-sn-glycero-3-phosphoethanolamine (n-C14:0) + Triacylglycerol (16:0/16:0/18:3(6Z,9Z,12Z))  (cytosol)

612. Phospholipid: diacylglycerol acyltransferase (16:0/16:0/18:3(6Z,9Z,12Z))
   1,2-Diacyl-sn-glycerol (dihexadecanoyl, n-C16:0) + Phosphatidylethanolamine(16:1(9Z)/18:3(6Z,9Z,12Z)) → 1-Acyl-sn-glycero-3-phosphoethanolamine (n-C16:1) + Triacylglycerol (16:0/16:0/18:3(6Z,9Z,12Z))  (cytosol)

613. Phospholipid: diacylglycerol acyltransferase (16:0/16:0/18:3(6Z,9Z,12Z))
   1,2-Diacyl-sn-glycerol (dihexadecanoyl, n-C16:0) + Phosphatidylethanolamine(18:1(9Z)/18:3(6Z,9Z,12Z)) → 1-Acyl-sn-glycero-3-phosphoethanolamine (n-C18:1) + Triacylglycerol (16:0/16:0/18:3(6Z,9Z,12Z))  (cytosol)

614. Phospholipid: diacylglycerol acyltransferase (16:0/16:0/18:3(6Z,9Z,12Z))
   1,2-Diacyl-sn-glycerol (dihexadecanoyl, n-C16:0) + Phosphatidylethanolamine(20:5(5Z,8Z,11Z,14Z,17Z)/18:3(6Z,9Z,12Z)) → 1-20:5(5Z,8Z,11Z,14Z,17Z)-2-lysophosphatidylethanolamine + Triacylglycerol (16:0/16:0/18:3(6Z,9Z,12Z))  (cytosol)

615. Phospholipid: diacylglycerol acyltransferase (14:0/20:4(5Z,8Z,11Z,14Z)/16:1(9Z))
   1,2-Diacyl-sn-glycerol(14:0/20:4(5Z,8Z,11Z,14Z)) + Phosphatidylcholine(14:0/16:1(9Z)) → 1-14:0-2-lysophosphatidylcholine + Triacylglycerol (14:0/20:4(5Z,8Z,11Z,14Z)/16:1(9Z))  (cytosol)

616. Phospholipid: diacylglycerol acyltransferase (14:0/20:4(5Z,8Z,11Z,14Z)/16:1(9Z))
   1,2-Diacyl-sn-glycerol(14:0/20:4(5Z,8Z,11Z,14Z)) + Phosphatidylcholine(16:1(9Z)/16:1(9Z)) → 1-16:1(9Z)-2-lysophosphatidylcholine + Triacylglycerol (14:0/20:4(5Z,8Z,11Z,14Z)/16:1(9Z))  (cytosol)

617. Phospholipid: diacylglycerol acyltransferase (14:0/20:4(5Z,8Z,11Z,14Z)/16:1(9Z))
   1,2-Diacyl-sn-glycerol(14:0/20:4(5Z,8Z,11Z,14Z)) + Phosphatidylcholine(18:0/16:1(9Z)) → 1-18:0-2-lysophosphatidylcholine + Triacylglycerol (14:0/20:4(5Z,8Z,11Z,14Z)/16:1(9Z))  (cytosol)

618. Phospholipid: diacylglycerol acyltransferase (14:0/20:4(5Z,8Z,11Z,14Z)/16:1(9Z))
   1,2-Diacyl-sn-glycerol(14:0/20:4(5Z,8Z,11Z,14Z)) + Phosphatidylcholine(20:5(5Z,8Z,11Z,14Z,17Z)/16:1(9Z)) → 1-20:5(5Z,8Z,11Z,14Z,17Z)-2-lysophosphatidylcholine + Triacylglycerol (14:0/20:4(5Z,8Z,11Z,14Z)/16:1(9Z))  (cytosol)

619. Phospholipid: diacylglycerol acyltransferase (14:0/20:4(5Z,8Z,11Z,14Z)/16:1(9Z))
   1,2-Diacyl-sn-glycerol(14:0/20:4(5Z,8Z,11Z,14Z)) + Phosphatidylcholine(18:2(9Z,12Z)/16:1(9Z)) → 1-18:2(9Z,12Z)-2-lysophosphatidylcholine + Triacylglycerol (14:0/20:4(5Z,8Z,11Z,14Z)/16:1(9Z))  (cytosol)

620. Phospholipid: diacylglycerol acyltransferase (14:0/20:4(5Z,8Z,11Z,14Z)/16:1(9Z))
   1,2-Diacyl-sn-glycerol(14:0/20:4(5Z,8Z,11Z,14Z)) + Phosphatidylethanolamine (dihexadec-9enoyl, n-C16:1) → 1-Acyl-sn-glycero-3-phosphoethanolamine (n-C16:1) + Triacylglycerol (14:0/20:4(5Z,8Z,11Z,14Z)/16:1(9Z))  (cytosol)

621. Phospholipid: diacylglycerol acyltransferase (14:0/20:4(5Z,8Z,11Z,14Z)/16:1(9Z))
   1,2-Diacyl-sn-glycerol(14:0/20:4(5Z,8Z,11Z,14Z)) + Phosphatidylethanolamine(18:0/16:1(9Z)) → 1-Acyl-sn-glycero-3-phosphoethanolamine (n-C18:0) + Triacylglycerol (14:0/20:4(5Z,8Z,11Z,14Z)/16:1(9Z))  (cytosol)

622. Phospholipid: diacylglycerol acyltransferase (14:0/20:4(5Z,8Z,11Z,14Z)/16:1(9Z))
   1,2-Diacyl-sn-glycerol(14:0/20:4(5Z,8Z,11Z,14Z)) + Phosphatidylethanolamine(18:1(9Z)/16:1(9Z)) → 1-Acyl-sn-glycero-3-phosphoethanolamine (n-C18:1) + Triacylglycerol (14:0/20:4(5Z,8Z,11Z,14Z)/16:1(9Z))  (cytosol)

623. Phospholipid: diacylglycerol acyltransferase (14:0/20:4(5Z,8Z,11Z,14Z)/16:1(9Z))
   1,2-Diacyl-sn-glycerol(14:0/20:4(5Z,8Z,11Z,14Z)) + Phosphatidylethanolamine(22:6(4Z,7Z,10Z,13Z,16Z,19Z)/16:1(9Z)) → 1-22:6(4Z,7Z,10Z,13Z,16Z,19Z)-2-lysophosphatidylethanolamine + Triacylglycerol (14:0/20:4(5Z,8Z,11Z,14Z)/16:1(9Z))  (cytosol)

624. Phospholipid: diacylglycerol acyltransferase (14:0/20:4(5Z,8Z,11Z,14Z)/16:1(9Z))
   1,2-Diacyl-sn-glycerol(14:0/20:4(5Z,8Z,11Z,14Z)) + Phosphatidylethanolamine(18:2(9Z,12Z)/16:1(9Z)) → 1-18:2(9Z,12Z)-2-lysophosphatidylethanolamine + Triacylglycerol (14:0/20:4(5Z,8Z,11Z,14Z)/16:1(9Z))  (cytosol)

625. Phospholipid: diacylglycerol acyltransferase (18:1(9Z)/16:1(9Z)/18:1(9Z))
   1,2-Diacyl-sn-glycerol (1-(9Z)-octadecenoyl,2-(9Z)-hexadecenoyl, 18:1(9Z)/16:1(9Z)) + Phosphatidylcholine(18:0/18:1(9Z)) → 1-18:0-2-lysophosphatidylcholine + Triacylglycerol (18:1(9Z)/16:1(9Z)/18:1(9Z))  (cytosol)

626. Phospholipid: diacylglycerol acyltransferase (18:1(9Z)/16:1(9Z)/18:1(9Z))
   1,2-Diacyl-sn-glycerol (1-(9Z)-octadecenoyl,2-(9Z)-hexadecenoyl, 18:1(9Z)/16:1(9Z)) + Phosphatidylcholine(18:1(9Z)/18:1(9Z)) → 1-18:1(9Z)-2-lysophosphatidylcholine + Triacylglycerol (18:1(9Z)/16:1(9Z)/18:1(9Z))  (cytosol)

627. Phospholipid: diacylglycerol acyltransferase (18:1(9Z)/16:1(9Z)/18:1(9Z))
   1,2-Diacyl-sn-glycerol (1-(9Z)-octadecenoyl,2-(9Z)-hexadecenoyl, 18:1(9Z)/16:1(9Z)) + Phosphatidylcholine(20:5(5Z,8Z,11Z,14Z,17Z)/18:1(9Z)) → 1-20:5(5Z,8Z,11Z,14Z,17Z)-2-lysophosphatidylcholine + Triacylglycerol (18:1(9Z)/16:1(9Z)/18:1(9Z))  (cytosol)

628. Phospholipid: diacylglycerol acyltransferase (18:1(9Z)/16:1(9Z)/18:1(9Z))
   1,2-Diacyl-sn-glycerol (1-(9Z)-octadecenoyl,2-(9Z)-hexadecenoyl, 18:1(9Z)/16:1(9Z)) + Phosphatidylcholine(18:2(9Z,12Z)/18:1(9Z)) → 1-18:2(9Z,12Z)-2-lysophosphatidylcholine + Triacylglycerol (18:1(9Z)/16:1(9Z)/18:1(9Z))  (cytosol)

629. Phospholipid: diacylglycerol acyltransferase (18:1(9Z)/16:1(9Z)/18:1(9Z))
   1,2-Diacyl-sn-glycerol (1-(9Z)-octadecenoyl,2-(9Z)-hexadecenoyl, 18:1(9Z)/16:1(9Z)) + Phosphatidylethanolamine(18:1(9Z)/18:1(9Z)) → 1-Acyl-sn-glycero-3-phosphoethanolamine (n-C18:1) + Triacylglycerol (18:1(9Z)/16:1(9Z)/18:1(9Z))  (cytosol)

630. Phospholipid: diacylglycerol acyltransferase (18:1(9Z)/16:1(9Z)/18:1(9Z))
   1,2-Diacyl-sn-glycerol (1-(9Z)-octadecenoyl,2-(9Z)-hexadecenoyl, 18:1(9Z)/16:1(9Z)) + Phosphatidylethanolamine(22:6(4Z,7Z,10Z,13Z,16Z,19Z)/18:1(9Z)) → 1-22:6(4Z,7Z,10Z,13Z,16Z,19Z)-2-lysophosphatidylethanolamine + Triacylglycerol (18:1(9Z)/16:1(9Z)/18:1(9Z))  (cytosol)

631. Phospholipid: diacylglycerol acyltransferase (18:1(9Z)/16:1(9Z)/18:1(9Z))
   1,2-Diacyl-sn-glycerol (1-(9Z)-octadecenoyl,2-(9Z)-hexadecenoyl, 18:1(9Z)/16:1(9Z)) + Phosphatidylethanolamine(18:2(9Z,12Z)/18:1(9Z)) → 1-18:2(9Z,12Z)-2-lysophosphatidylethanolamine + Triacylglycerol (18:1(9Z)/16:1(9Z)/18:1(9Z))  (cytosol)

632. Phospholipid: diacylglycerol acyltransferase (18:1(9Z)/16:0/16:0)
   1,2-Diacyl-sn-glycerol (1-(9Z)-octadecenoyl,2-hexadecanoyl, 18:1(9Z)/16:0) + Phosphatidylcholine(14:0/16:0) → 1-14:0-2-lysophosphatidylcholine + Triacylglycerol (18:1(9Z)/16:0/16:0)  (cytosol)

633. Phospholipid: diacylglycerol acyltransferase (18:1(9Z)/16:0/16:0)
   1,2-Diacyl-sn-glycerol (1-(9Z)-octadecenoyl,2-hexadecanoyl, 18:1(9Z)/16:0) + Phosphatidylcholine(16:1(9Z)/16:0) → 1-16:1(9Z)-2-lysophosphatidylcholine + Triacylglycerol (18:1(9Z)/16:0/16:0)  (cytosol)

634. Phospholipid: diacylglycerol acyltransferase (18:1(9Z)/16:0/16:0)
   1,2-Diacyl-sn-glycerol (1-(9Z)-octadecenoyl,2-hexadecanoyl, 18:1(9Z)/16:0) + Phosphatidylcholine(18:0/16:0) → 1-18:0-2-lysophosphatidylcholine + Triacylglycerol (18:1(9Z)/16:0/16:0)  (cytosol)

635. Phospholipid: diacylglycerol acyltransferase (18:1(9Z)/16:0/16:0)
   1,2-Diacyl-sn-glycerol (1-(9Z)-octadecenoyl,2-hexadecanoyl, 18:1(9Z)/16:0) + Phosphatidylcholine(18:1(9Z)/16:0) → 1-18:1(9Z)-2-lysophosphatidylcholine + Triacylglycerol (18:1(9Z)/16:0/16:0)  (cytosol)

636. Phospholipid: diacylglycerol acyltransferase (18:1(9Z)/16:0/16:0)
   1,2-Diacyl-sn-glycerol (1-(9Z)-octadecenoyl,2-hexadecanoyl, 18:1(9Z)/16:0) + Phosphatidylcholine(20:5(5Z,8Z,11Z,14Z,17Z)/16:0) → 1-20:5(5Z,8Z,11Z,14Z,17Z)-2-lysophosphatidylcholine + Triacylglycerol (18:1(9Z)/16:0/16:0)  (cytosol)

637. Phospholipid: diacylglycerol acyltransferase (18:1(9Z)/16:0/16:0)
   1,2-Diacyl-sn-glycerol (1-(9Z)-octadecenoyl,2-hexadecanoyl, 18:1(9Z)/16:0) + Phosphatidylcholine(22:6(4Z,7Z,10Z,13Z,16Z,19Z)/16:0) → 1-22:6(4Z,7Z,10Z,13Z,16Z,19Z)-2-lysophosphatidylcholine + Triacylglycerol (18:1(9Z)/16:0/16:0)  (cytosol)

638. Phospholipid: diacylglycerol acyltransferase (18:1(9Z)/16:0/16:0)
   1,2-Diacyl-sn-glycerol (1-(9Z)-octadecenoyl,2-hexadecanoyl, 18:1(9Z)/16:0) + Phosphatidylcholine(18:2(9Z,12Z)/16:0) → 1-18:2(9Z,12Z)-2-lysophosphatidylcholine + Triacylglycerol (18:1(9Z)/16:0/16:0)  (cytosol)

639. Phospholipid: diacylglycerol acyltransferase (18:1(9Z)/16:0/16:0)
   1,2-Diacyl-sn-glycerol (1-(9Z)-octadecenoyl,2-hexadecanoyl, 18:1(9Z)/16:0) + Phosphatidylethanolamine(14:0/16:0) → 1-Acyl-sn-glycero-3-phosphoethanolamine (n-C14:0) + Triacylglycerol (18:1(9Z)/16:0/16:0)  (cytosol)

640. Phospholipid: diacylglycerol acyltransferase (18:1(9Z)/16:0/16:0)
   1,2-Diacyl-sn-glycerol (1-(9Z)-octadecenoyl,2-hexadecanoyl, 18:1(9Z)/16:0) + Phosphatidylethanolamine (dihexadecanoyl, n-C16:0) → 1-Acyl-sn-glycero-3-phosphoethanolamine (n-C16:0) + Triacylglycerol (18:1(9Z)/16:0/16:0)  (cytosol)

641. Phospholipid: diacylglycerol acyltransferase (18:1(9Z)/16:0/16:0)
   1,2-Diacyl-sn-glycerol (1-(9Z)-octadecenoyl,2-hexadecanoyl, 18:1(9Z)/16:0) + Phosphatidylethanolamine(18:0/16:0) → 1-Acyl-sn-glycero-3-phosphoethanolamine (n-C18:0) + Triacylglycerol (18:1(9Z)/16:0/16:0)  (cytosol)

642. Phospholipid: diacylglycerol acyltransferase (18:1(9Z)/16:0/16:0)
   1,2-Diacyl-sn-glycerol (1-(9Z)-octadecenoyl,2-hexadecanoyl, 18:1(9Z)/16:0) + Phosphatidylethanolamine(20:5(5Z,8Z,11Z,14Z,17Z)/16:0) → 1-20:5(5Z,8Z,11Z,14Z,17Z)-2-lysophosphatidylethanolamine + Triacylglycerol (18:1(9Z)/16:0/16:0)  (cytosol)

643. Phospholipid: diacylglycerol acyltransferase (16:0/20:4(5Z,8Z,11Z,14Z)/16:0)
   1,2-Diacyl-sn-glycerol(16:0/20:4(5Z,8Z,11Z,14Z)) + Phosphatidylcholine(14:0/16:0) → 1-14:0-2-lysophosphatidylcholine + Triacylglycerol (16:0/20:4(5Z,8Z,11Z,14Z)/16:0)  (cytosol)

644. Phospholipid: diacylglycerol acyltransferase (16:0/20:4(5Z,8Z,11Z,14Z)/16:0)
   1,2-Diacyl-sn-glycerol(16:0/20:4(5Z,8Z,11Z,14Z)) + Phosphatidylcholine(16:0/16:0) → 1-16:0-2-lysophosphatidylcholine + Triacylglycerol (16:0/20:4(5Z,8Z,11Z,14Z)/16:0)  (cytosol)

645. Phospholipid: diacylglycerol acyltransferase (16:0/20:4(5Z,8Z,11Z,14Z)/16:0)
   1,2-Diacyl-sn-glycerol(16:0/20:4(5Z,8Z,11Z,14Z)) + Phosphatidylcholine(18:0/16:0) → 1-18:0-2-lysophosphatidylcholine + Triacylglycerol (16:0/20:4(5Z,8Z,11Z,14Z)/16:0)  (cytosol)

646. Phospholipid: diacylglycerol acyltransferase (16:0/20:4(5Z,8Z,11Z,14Z)/16:0)
   1,2-Diacyl-sn-glycerol(16:0/20:4(5Z,8Z,11Z,14Z)) + Phosphatidylcholine(18:1(9Z)/16:0) → 1-18:1(9Z)-2-lysophosphatidylcholine + Triacylglycerol (16:0/20:4(5Z,8Z,11Z,14Z)/16:0)  (cytosol)

647. Phospholipid: diacylglycerol acyltransferase (16:0/20:4(5Z,8Z,11Z,14Z)/16:0)
   1,2-Diacyl-sn-glycerol(16:0/20:4(5Z,8Z,11Z,14Z)) + Phosphatidylcholine(20:5(5Z,8Z,11Z,14Z,17Z)/16:0) → 1-20:5(5Z,8Z,11Z,14Z,17Z)-2-lysophosphatidylcholine + Triacylglycerol (16:0/20:4(5Z,8Z,11Z,14Z)/16:0)  (cytosol)

648. Phospholipid: diacylglycerol acyltransferase (16:0/20:4(5Z,8Z,11Z,14Z)/16:0)
   1,2-Diacyl-sn-glycerol(16:0/20:4(5Z,8Z,11Z,14Z)) + Phosphatidylcholine(22:6(4Z,7Z,10Z,13Z,16Z,19Z)/16:0) → 1-22:6(4Z,7Z,10Z,13Z,16Z,19Z)-2-lysophosphatidylcholine + Triacylglycerol (16:0/20:4(5Z,8Z,11Z,14Z)/16:0)  (cytosol)

649. Phospholipid: diacylglycerol acyltransferase (16:0/20:4(5Z,8Z,11Z,14Z)/16:0)
   1,2-Diacyl-sn-glycerol(16:0/20:4(5Z,8Z,11Z,14Z)) + Phosphatidylcholine(18:2(9Z,12Z)/16:0) → 1-18:2(9Z,12Z)-2-lysophosphatidylcholine + Triacylglycerol (16:0/20:4(5Z,8Z,11Z,14Z)/16:0)  (cytosol)

650. Phospholipid: diacylglycerol acyltransferase (16:0/20:4(5Z,8Z,11Z,14Z)/16:0)
   1,2-Diacyl-sn-glycerol(16:0/20:4(5Z,8Z,11Z,14Z)) + Phosphatidylethanolamine (dihexadecanoyl, n-C16:0) → 1-Acyl-sn-glycero-3-phosphoethanolamine (n-C16:0) + Triacylglycerol (16:0/20:4(5Z,8Z,11Z,14Z)/16:0)  (cytosol)

651. Phospholipid: diacylglycerol acyltransferase (16:0/20:4(5Z,8Z,11Z,14Z)/16:0)
   1,2-Diacyl-sn-glycerol(16:0/20:4(5Z,8Z,11Z,14Z)) + Phosphatidylethanolamine(18:0/16:0) → 1-Acyl-sn-glycero-3-phosphoethanolamine (n-C18:0) + Triacylglycerol (16:0/20:4(5Z,8Z,11Z,14Z)/16:0)  (cytosol)

652. Phospholipid: diacylglycerol acyltransferase (16:0/20:4(5Z,8Z,11Z,14Z)/16:0)
   1,2-Diacyl-sn-glycerol(16:0/20:4(5Z,8Z,11Z,14Z)) + Phosphatidylethanolamine(20:5(5Z,8Z,11Z,14Z,17Z)/16:0) → 1-20:5(5Z,8Z,11Z,14Z,17Z)-2-lysophosphatidylethanolamine + Triacylglycerol (16:0/20:4(5Z,8Z,11Z,14Z)/16:0)  (cytosol)

653. Phospholipid: diacylglycerol acyltransferase (16:0/20:4(5Z,8Z,11Z,14Z)/16:0)
   1,2-Diacyl-sn-glycerol(16:0/20:4(5Z,8Z,11Z,14Z)) + Phosphatidylethanolamine(22:6(4Z,7Z,10Z,13Z,16Z,19Z)/16:0) → 1-22:6(4Z,7Z,10Z,13Z,16Z,19Z)-2-lysophosphatidylethanolamine + Triacylglycerol (16:0/20:4(5Z,8Z,11Z,14Z)/16:0)  (cytosol)

654. Phospholipid: diacylglycerol acyltransferase (16:0/20:4(5Z,8Z,11Z,14Z)/16:0)
   1,2-Diacyl-sn-glycerol(16:0/20:4(5Z,8Z,11Z,14Z)) + Phosphatidylethanolamine(18:2(9Z,12Z)/16:0) → 1-18:2(9Z,12Z)-2-lysophosphatidylethanolamine + Triacylglycerol (16:0/20:4(5Z,8Z,11Z,14Z)/16:0)  (cytosol)

655. Phospholipid: diacylglycerol acyltransferase (16:1(9Z)/14:0/18:2(9Z,12Z))
   1,2-Diacyl-sn-glycerol(16:1(9Z)/14:0) + Phosphatidylcholine(14:0/18:2(9Z,12Z)) → 1-14:0-2-lysophosphatidylcholine + Triacylglycerol (16:1(9Z)/14:0/18:2(9Z,12Z))  (cytosol)

656. Phospholipid: diacylglycerol acyltransferase (16:1(9Z)/14:0/18:2(9Z,12Z))
   1,2-Diacyl-sn-glycerol(16:1(9Z)/14:0) + Phosphatidylcholine(16:0/18:2(9Z,12Z)) → 1-16:0-2-lysophosphatidylcholine + Triacylglycerol (16:1(9Z)/14:0/18:2(9Z,12Z))  (cytosol)

657. Phospholipid: diacylglycerol acyltransferase (16:1(9Z)/14:0/18:2(9Z,12Z))
   1,2-Diacyl-sn-glycerol(16:1(9Z)/14:0) + Phosphatidylcholine(16:1(9Z)/18:2(9Z,12Z)) → 1-16:1(9Z)-2-lysophosphatidylcholine + Triacylglycerol (16:1(9Z)/14:0/18:2(9Z,12Z))  (cytosol)

658. Phospholipid: diacylglycerol acyltransferase (16:1(9Z)/14:0/18:2(9Z,12Z))
   1,2-Diacyl-sn-glycerol(16:1(9Z)/14:0) + Phosphatidylcholine(18:0/18:2(9Z,12Z)) → 1-18:0-2-lysophosphatidylcholine + Triacylglycerol (16:1(9Z)/14:0/18:2(9Z,12Z))  (cytosol)

659. Phospholipid: diacylglycerol acyltransferase (16:1(9Z)/14:0/18:2(9Z,12Z))
   1,2-Diacyl-sn-glycerol(16:1(9Z)/14:0) + Phosphatidylethanolamine(14:0/18:2(9Z,12Z)) → 1-Acyl-sn-glycero-3-phosphoethanolamine (n-C14:0) + Triacylglycerol (16:1(9Z)/14:0/18:2(9Z,12Z))  (cytosol)

660. Phospholipid: diacylglycerol acyltransferase (16:1(9Z)/14:0/18:2(9Z,12Z))
   1,2-Diacyl-sn-glycerol(16:1(9Z)/14:0) + Phosphatidylethanolamine(16:0/18:2(9Z,12Z)) → 1-Acyl-sn-glycero-3-phosphoethanolamine (n-C16:0) + Triacylglycerol (16:1(9Z)/14:0/18:2(9Z,12Z))  (cytosol)

661. Phospholipid: diacylglycerol acyltransferase (16:1(9Z)/14:0/18:2(9Z,12Z))
   1,2-Diacyl-sn-glycerol(16:1(9Z)/14:0) + Phosphatidylethanolamine(16:1(9Z)/18:2(9Z,12Z)) → 1-Acyl-sn-glycero-3-phosphoethanolamine (n-C16:1) + Triacylglycerol (16:1(9Z)/14:0/18:2(9Z,12Z))  (cytosol)

662. Phospholipid: diacylglycerol acyltransferase (16:1(9Z)/14:0/18:2(9Z,12Z))
   1,2-Diacyl-sn-glycerol(16:1(9Z)/14:0) + Phosphatidylethanolamine(18:2(9Z,12Z)/18:2(9Z,12Z)) → 1-18:2(9Z,12Z)-2-lysophosphatidylethanolamine + Triacylglycerol (16:1(9Z)/14:0/18:2(9Z,12Z))  (cytosol)

663. Phospholipid: diacylglycerol acyltransferase (16:1(9Z)/14:0/18:2(9Z,12Z))
   1,2-Diacyl-sn-glycerol(16:1(9Z)/14:0) + Phosphatidylethanolamine(18:1(9Z)/18:2(9Z,12Z)) → 1-Acyl-sn-glycero-3-phosphoethanolamine (n-C18:1) + Triacylglycerol (16:1(9Z)/14:0/18:2(9Z,12Z))  (cytosol)

664. Phospholipid: diacylglycerol acyltransferase (16:1(9Z)/14:0/18:2(9Z,12Z))
   1,2-Diacyl-sn-glycerol(16:1(9Z)/14:0) + Phosphatidylethanolamine(20:5(5Z,8Z,11Z,14Z,17Z)/18:2(9Z,12Z)) → 1-20:5(5Z,8Z,11Z,14Z,17Z)-2-lysophosphatidylethanolamine + Triacylglycerol (16:1(9Z)/14:0/18:2(9Z,12Z))  (cytosol)

665. Phospholipid: diacylglycerol acyltransferase (16:1(9Z)/14:0/18:2(9Z,12Z))
   1,2-Diacyl-sn-glycerol(16:1(9Z)/14:0) + Phosphatidylethanolamine(22:6(4Z,7Z,10Z,13Z,16Z,19Z)/18:2(9Z,12Z)) → 1-22:6(4Z,7Z,10Z,13Z,16Z,19Z)-2-lysophosphatidylethanolamine + Triacylglycerol (16:1(9Z)/14:0/18:2(9Z,12Z))  (cytosol)

666. Phospholipid: diacylglycerol acyltransferase (16:0/16:0/18:2(9Z,12Z))
   1,2-Diacyl-sn-glycerol (dihexadecanoyl, n-C16:0) + Phosphatidylcholine(16:1(9Z)/18:2(9Z,12Z)) → 1-16:1(9Z)-2-lysophosphatidylcholine + Triacylglycerol (16:0/16:0/18:2(9Z,12Z))  (cytosol)

667. Phospholipid: diacylglycerol acyltransferase (16:0/16:0/18:2(9Z,12Z))
   1,2-Diacyl-sn-glycerol (dihexadecanoyl, n-C16:0) + Phosphatidylcholine(18:0/18:2(9Z,12Z)) → 1-18:0-2-lysophosphatidylcholine + Triacylglycerol (16:0/16:0/18:2(9Z,12Z))  (cytosol)

668. Phospholipid: diacylglycerol acyltransferase (16:0/16:0/18:2(9Z,12Z))
   1,2-Diacyl-sn-glycerol (dihexadecanoyl, n-C16:0) + Phosphatidylcholine(18:2(9Z,12Z)/18:2(9Z,12Z)) → 1-18:2(9Z,12Z)-2-lysophosphatidylcholine + Triacylglycerol (16:0/16:0/18:2(9Z,12Z))  (cytosol)

669. Phospholipid: diacylglycerol acyltransferase (16:0/16:0/18:2(9Z,12Z))
   1,2-Diacyl-sn-glycerol (dihexadecanoyl, n-C16:0) + Phosphatidylcholine(20:5(5Z,8Z,11Z,14Z,17Z)/18:2(9Z,12Z)) → 1-20:5(5Z,8Z,11Z,14Z,17Z)-2-lysophosphatidylcholine + Triacylglycerol (16:0/16:0/18:2(9Z,12Z))  (cytosol)

670. Phospholipid: diacylglycerol acyltransferase (16:0/16:0/18:2(9Z,12Z))
   1,2-Diacyl-sn-glycerol (dihexadecanoyl, n-C16:0) + Phosphatidylethanolamine(14:0/18:2(9Z,12Z)) → 1-Acyl-sn-glycero-3-phosphoethanolamine (n-C14:0) + Triacylglycerol (16:0/16:0/18:2(9Z,12Z))  (cytosol)

671. Phospholipid: diacylglycerol acyltransferase (16:0/16:0/18:2(9Z,12Z))
   1,2-Diacyl-sn-glycerol (dihexadecanoyl, n-C16:0) + Phosphatidylethanolamine(16:1(9Z)/18:2(9Z,12Z)) → 1-Acyl-sn-glycero-3-phosphoethanolamine (n-C16:1) + Triacylglycerol (16:0/16:0/18:2(9Z,12Z))  (cytosol)

672. Phospholipid: diacylglycerol acyltransferase (16:0/16:0/18:2(9Z,12Z))
   1,2-Diacyl-sn-glycerol (dihexadecanoyl, n-C16:0) + Phosphatidylethanolamine(18:0/18:2(9Z,12Z)) → 1-Acyl-sn-glycero-3-phosphoethanolamine (n-C18:0) + Triacylglycerol (16:0/16:0/18:2(9Z,12Z))  (cytosol)

673. Phospholipid: diacylglycerol acyltransferase (16:0/16:0/18:2(9Z,12Z))
   1,2-Diacyl-sn-glycerol (dihexadecanoyl, n-C16:0) + Phosphatidylethanolamine(18:2(9Z,12Z)/18:2(9Z,12Z)) → 1-18:2(9Z,12Z)-2-lysophosphatidylethanolamine + Triacylglycerol (16:0/16:0/18:2(9Z,12Z))  (cytosol)

674. Phospholipid: diacylglycerol acyltransferase (16:0/16:0/18:2(9Z,12Z))
   1,2-Diacyl-sn-glycerol (dihexadecanoyl, n-C16:0) + Phosphatidylethanolamine(18:1(9Z)/18:2(9Z,12Z)) → 1-Acyl-sn-glycero-3-phosphoethanolamine (n-C18:1) + Triacylglycerol (16:0/16:0/18:2(9Z,12Z))  (cytosol)

675. Phospholipid: diacylglycerol acyltransferase (16:0/16:0/18:2(9Z,12Z))
   1,2-Diacyl-sn-glycerol (dihexadecanoyl, n-C16:0) + Phosphatidylethanolamine(20:5(5Z,8Z,11Z,14Z,17Z)/18:2(9Z,12Z)) → 1-20:5(5Z,8Z,11Z,14Z,17Z)-2-lysophosphatidylethanolamine + Triacylglycerol (16:0/16:0/18:2(9Z,12Z))  (cytosol)

676. Phospholipid: diacylglycerol acyltransferase (16:0/16:0/18:2(9Z,12Z))
   1,2-Diacyl-sn-glycerol (dihexadecanoyl, n-C16:0) + Phosphatidylethanolamine(22:6(4Z,7Z,10Z,13Z,16Z,19Z)/18:2(9Z,12Z)) → 1-22:6(4Z,7Z,10Z,13Z,16Z,19Z)-2-lysophosphatidylethanolamine + Triacylglycerol (16:0/16:0/18:2(9Z,12Z))  (cytosol)

677. Phospholipid: diacylglycerol acyltransferase (18:2(9Z,12Z)/20:5(5Z,8Z,11Z,14Z,17Z)/20:4(5Z,8Z,11Z,14Z))
   1,2-Diacyl-sn-glycerol(18:2(9Z,12Z)/20:5(5Z,8Z,11Z,14Z,17Z)) + Phosphatidylcholine(14:0/20:4(5Z,8Z,11Z,14Z)) → 1-14:0-2-lysophosphatidylcholine + Triacylglycerol (18:2(9Z,12Z)/20:5(5Z,8Z,11Z,14Z,17Z)/20:4(5Z,8Z,11Z,14Z))  (cytosol)

678. Phospholipid: diacylglycerol acyltransferase (18:2(9Z,12Z)/20:5(5Z,8Z,11Z,14Z,17Z)/20:4(5Z,8Z,11Z,14Z))
   1,2-Diacyl-sn-glycerol(18:2(9Z,12Z)/20:5(5Z,8Z,11Z,14Z,17Z)) + Phosphatidylcholine(16:0/20:4(5Z,8Z,11Z,14Z)) → 1-16:0-2-lysophosphatidylcholine + Triacylglycerol (18:2(9Z,12Z)/20:5(5Z,8Z,11Z,14Z,17Z)/20:4(5Z,8Z,11Z,14Z))  (cytosol)

679. Phospholipid: diacylglycerol acyltransferase (18:2(9Z,12Z)/20:5(5Z,8Z,11Z,14Z,17Z)/20:4(5Z,8Z,11Z,14Z))
   1,2-Diacyl-sn-glycerol(18:2(9Z,12Z)/20:5(5Z,8Z,11Z,14Z,17Z)) + Phosphatidylcholine(22:6(4Z,7Z,10Z,13Z,16Z,19Z)/20:4(5Z,8Z,11Z,14Z)) → 1-22:6(4Z,7Z,10Z,13Z,16Z,19Z)-2-lysophosphatidylcholine + Triacylglycerol (18:2(9Z,12Z)/20:5(5Z,8Z,11Z,14Z,17Z)/20:4(5Z,8Z,11Z,14Z))  (cytosol)

680. Phospholipid: diacylglycerol acyltransferase (18:2(9Z,12Z)/20:5(5Z,8Z,11Z,14Z,17Z)/20:4(5Z,8Z,11Z,14Z))
   1,2-Diacyl-sn-glycerol(18:2(9Z,12Z)/20:5(5Z,8Z,11Z,14Z,17Z)) + Phosphatidylethanolamine(16:0/20:4(5Z,8Z,11Z,14Z)) → 1-Acyl-sn-glycero-3-phosphoethanolamine (n-C16:0) + Triacylglycerol (18:2(9Z,12Z)/20:5(5Z,8Z,11Z,14Z,17Z)/20:4(5Z,8Z,11Z,14Z))  (cytosol)

681. Phospholipid: diacylglycerol acyltransferase (18:2(9Z,12Z)/20:5(5Z,8Z,11Z,14Z,17Z)/20:4(5Z,8Z,11Z,14Z))
   1,2-Diacyl-sn-glycerol(18:2(9Z,12Z)/20:5(5Z,8Z,11Z,14Z,17Z)) + Phosphatidylethanolamine(16:1(9Z)/20:4(5Z,8Z,11Z,14Z)) → 1-Acyl-sn-glycero-3-phosphoethanolamine (n-C16:1) + Triacylglycerol (18:2(9Z,12Z)/20:5(5Z,8Z,11Z,14Z,17Z)/20:4(5Z,8Z,11Z,14Z))  (cytosol)

682. Phospholipid: diacylglycerol acyltransferase (18:2(9Z,12Z)/20:5(5Z,8Z,11Z,14Z,17Z)/20:4(5Z,8Z,11Z,14Z))
   1,2-Diacyl-sn-glycerol(18:2(9Z,12Z)/20:5(5Z,8Z,11Z,14Z,17Z)) + Phosphatidylethanolamine(22:6(4Z,7Z,10Z,13Z,16Z,19Z)/20:4(5Z,8Z,11Z,14Z)) → 1-22:6(4Z,7Z,10Z,13Z,16Z,19Z)-2-lysophosphatidylethanolamine + Triacylglycerol (18:2(9Z,12Z)/20:5(5Z,8Z,11Z,14Z,17Z)/20:4(5Z,8Z,11Z,14Z))  (cytosol)

683. Phospholipid: diacylglycerol acyltransferase (18:2(9Z,12Z)/20:5(5Z,8Z,11Z,14Z,17Z)/18:2(9Z,12Z))
   1,2-Diacyl-sn-glycerol(18:2(9Z,12Z)/20:5(5Z,8Z,11Z,14Z,17Z)) + Phosphatidylcholine(16:0/18:2(9Z,12Z)) → 1-16:0-2-lysophosphatidylcholine + Triacylglycerol (18:2(9Z,12Z)/20:5(5Z,8Z,11Z,14Z,17Z)/18:2(9Z,12Z))  (cytosol)

684. Phospholipid: diacylglycerol acyltransferase (18:2(9Z,12Z)/20:5(5Z,8Z,11Z,14Z,17Z)/18:2(9Z,12Z))
   1,2-Diacyl-sn-glycerol(18:2(9Z,12Z)/20:5(5Z,8Z,11Z,14Z,17Z)) + Phosphatidylcholine(16:1(9Z)/18:2(9Z,12Z)) → 1-16:1(9Z)-2-lysophosphatidylcholine + Triacylglycerol (18:2(9Z,12Z)/20:5(5Z,8Z,11Z,14Z,17Z)/18:2(9Z,12Z))  (cytosol)

685. Phospholipid: diacylglycerol acyltransferase (18:2(9Z,12Z)/20:5(5Z,8Z,11Z,14Z,17Z)/18:2(9Z,12Z))
   1,2-Diacyl-sn-glycerol(18:2(9Z,12Z)/20:5(5Z,8Z,11Z,14Z,17Z)) + Phosphatidylcholine(20:5(5Z,8Z,11Z,14Z,17Z)/18:2(9Z,12Z)) → 1-20:5(5Z,8Z,11Z,14Z,17Z)-2-lysophosphatidylcholine + Triacylglycerol (18:2(9Z,12Z)/20:5(5Z,8Z,11Z,14Z,17Z)/18:2(9Z,12Z))  (cytosol)

686. Phospholipid: diacylglycerol acyltransferase (18:2(9Z,12Z)/20:5(5Z,8Z,11Z,14Z,17Z)/18:2(9Z,12Z))
   1,2-Diacyl-sn-glycerol(18:2(9Z,12Z)/20:5(5Z,8Z,11Z,14Z,17Z)) + Phosphatidylethanolamine(14:0/18:2(9Z,12Z)) → 1-Acyl-sn-glycero-3-phosphoethanolamine (n-C14:0) + Triacylglycerol (18:2(9Z,12Z)/20:5(5Z,8Z,11Z,14Z,17Z)/18:2(9Z,12Z))  (cytosol)

687. Phospholipid: diacylglycerol acyltransferase (18:2(9Z,12Z)/20:5(5Z,8Z,11Z,14Z,17Z)/18:2(9Z,12Z))
   1,2-Diacyl-sn-glycerol(18:2(9Z,12Z)/20:5(5Z,8Z,11Z,14Z,17Z)) + Phosphatidylethanolamine(16:0/18:2(9Z,12Z)) → 1-Acyl-sn-glycero-3-phosphoethanolamine (n-C16:0) + Triacylglycerol (18:2(9Z,12Z)/20:5(5Z,8Z,11Z,14Z,17Z)/18:2(9Z,12Z))  (cytosol)